One subsystem of ecModel_batch (SysBioChalmers/EnzymeConstrained_humanModels), a genome-scale metabolic model of Homo sapiens: 477 reactions and 55 genes (part 3 of 3).

reaction | equation | compartment | EC | gene rule | PMID
(arm) | 15(S)-HPETE → pmet_HMR_0991 | cytosol | - | CYP1B1 or CYP1A1 or CYP2U1 or CYP2S1 | -
(No1) | 2.2694e-06 prot_Q16678 [extracellular] + pmet_HMR_0991 [cytosol] → 15H-11,12-EETA [cytosol] | several | - | CYP1B1 | -
(reversible) (arm) | 15H-11,12-EETA → pmet_HMR_0991_REV | cytosol | - | CYP1B1 or CYP1A1 or CYP2U1 or CYP2S1 | -
(reversible) (No1) | 2.2694e-06 prot_Q16678 [extracellular] + pmet_HMR_0991_REV [cytosol] → 15(S)-HPETE [cytosol] | several | - | CYP1B1 | -
(reversible) (arm) | 15(S)-HPETE → pmet_HMR_0993_REV | cytosol | - | CYP1B1 or CYP1A1 or CYP2U1 or CYP2S1 | -
(reversible) (No1) | 2.2694e-06 prot_Q16678 [extracellular] + pmet_HMR_0993_REV [cytosol] → 11h-14,15-EETA [cytosol] | several | - | CYP1B1 | -
(arm) | 11h-14,15-EETA → pmet_HMR_0993 | cytosol | - | CYP1B1 or CYP1A1 or CYP2U1 or CYP2S1 | -
(No1) | 2.2694e-06 prot_Q16678 [extracellular] + pmet_HMR_0993 [cytosol] → 15(S)-HPETE [cytosol] | several | - | CYP1B1 | -
(No2) | 2.2694e-06 prot_P04798 [extracellular] + pmet_HMR_0993 [cytosol] → 15(S)-HPETE [cytosol] | several | - | CYP1A1 | -
(No3) | 2.2694e-06 prot_Q7Z449 [extracellular] + pmet_HMR_0993 [cytosol] → 15(S)-HPETE [cytosol] | several | - | CYP2U1 | -
(No4) | 2.2694e-06 prot_Q96SQ9 [extracellular] + pmet_HMR_0993 [cytosol] → 15(S)-HPETE [cytosol] | several | - | CYP2S1 | -
(reversible) (arm) | 11h-14,15-EETA + H2O → pmet_HMR_0994_REV | cytosol | - | CYP1B1 or CYP1A1 or CYP2U1 or CYP2S1 | -
(reversible) (No1) | 2.2694e-06 prot_Q16678 [extracellular] + pmet_HMR_0994_REV [cytosol] → 11,14,15-THETA [cytosol] | several | - | CYP1B1 | -
(arm) | 11,14,15-THETA → pmet_HMR_0994 | cytosol | - | CYP1B1 or CYP1A1 or CYP2U1 or CYP2S1 | -
(No1) | 2.2694e-06 prot_Q16678 [extracellular] + pmet_HMR_0994 [cytosol] → 11h-14,15-EETA [cytosol] + H2O [cytosol] | several | - | CYP1B1 | -
(No2) | 2.2694e-06 prot_P04798 [extracellular] + pmet_HMR_0994 [cytosol] → 11h-14,15-EETA [cytosol] + H2O [cytosol] | several | - | CYP1A1 | -
(No3) | 2.2694e-06 prot_Q7Z449 [extracellular] + pmet_HMR_0994 [cytosol] → 11h-14,15-EETA [cytosol] + H2O [cytosol] | several | - | CYP2U1 | -
(No4) | 2.2694e-06 prot_Q96SQ9 [extracellular] + pmet_HMR_0994 [cytosol] → 11h-14,15-EETA [cytosol] + H2O [cytosol] | several | - | CYP2S1 | -
(reversible) (No2) | 2.2694e-06 prot_P04798 [extracellular] + pmet_HMR_0994_REV [cytosol] → 11,14,15-THETA [cytosol] | several | - | CYP1A1 | -
(reversible) (No3) | 2.2694e-06 prot_Q7Z449 [extracellular] + pmet_HMR_0994_REV [cytosol] → 11,14,15-THETA [cytosol] | several | - | CYP2U1 | -
(reversible) (No4) | 2.2694e-06 prot_Q96SQ9 [extracellular] + pmet_HMR_0994_REV [cytosol] → 11,14,15-THETA [cytosol] | several | - | CYP2S1 | -
(reversible) (No2) | 2.2694e-06 prot_P04798 [extracellular] + pmet_HMR_0993_REV [cytosol] → 11h-14,15-EETA [cytosol] | several | - | CYP1A1 | -
(reversible) (No3) | 2.2694e-06 prot_Q7Z449 [extracellular] + pmet_HMR_0993_REV [cytosol] → 11h-14,15-EETA [cytosol] | several | - | CYP2U1 | -
(reversible) (No4) | 2.2694e-06 prot_Q96SQ9 [extracellular] + pmet_HMR_0993_REV [cytosol] → 11h-14,15-EETA [cytosol] | several | - | CYP2S1 | -
(reversible) (No2) | 2.2694e-06 prot_P04798 [extracellular] + pmet_HMR_0991_REV [cytosol] → 15(S)-HPETE [cytosol] | several | - | CYP1A1 | -
(reversible) (No3) | 2.2694e-06 prot_Q7Z449 [extracellular] + pmet_HMR_0991_REV [cytosol] → 15(S)-HPETE [cytosol] | several | - | CYP2U1 | -
(reversible) (No4) | 2.2694e-06 prot_Q96SQ9 [extracellular] + pmet_HMR_0991_REV [cytosol] → 15(S)-HPETE [cytosol] | several | - | CYP2S1 | -
(reversible) (arm) | 15H-11,12-EETA + H2O → pmet_HMR_0992_REV | cytosol | - | CYP1B1 or CYP1A1 or CYP2U1 or CYP2S1 | -
(reversible) (No1) | 2.2694e-06 prot_Q16678 [extracellular] + pmet_HMR_0992_REV [cytosol] → 11,12,15-THETA [cytosol] | several | - | CYP1B1 | -
(arm) | 11,12,15-THETA → pmet_HMR_0992 | cytosol | - | CYP1B1 or CYP1A1 or CYP2U1 or CYP2S1 | -
(No1) | 2.2694e-06 prot_Q16678 [extracellular] + pmet_HMR_0992 [cytosol] → 15H-11,12-EETA [cytosol] + H2O [cytosol] | several | - | CYP1B1 | -
(No2) | 2.2694e-06 prot_P04798 [extracellular] + pmet_HMR_0992 [cytosol] → 15H-11,12-EETA [cytosol] + H2O [cytosol] | several | - | CYP1A1 | -
(No3) | 2.2694e-06 prot_Q7Z449 [extracellular] + pmet_HMR_0992 [cytosol] → 15H-11,12-EETA [cytosol] + H2O [cytosol] | several | - | CYP2U1 | -
(No4) | 2.2694e-06 prot_Q96SQ9 [extracellular] + pmet_HMR_0992 [cytosol] → 15H-11,12-EETA [cytosol] + H2O [cytosol] | several | - | CYP2S1 | -
(reversible) (No2) | 2.2694e-06 prot_P04798 [extracellular] + pmet_HMR_0992_REV [cytosol] → 11,12,15-THETA [cytosol] | several | - | CYP1A1 | -
(reversible) (No3) | 2.2694e-06 prot_Q7Z449 [extracellular] + pmet_HMR_0992_REV [cytosol] → 11,12,15-THETA [cytosol] | several | - | CYP2U1 | -
(reversible) (No4) | 2.2694e-06 prot_Q96SQ9 [extracellular] + pmet_HMR_0992_REV [cytosol] → 11,12,15-THETA [cytosol] | several | - | CYP2S1 | -
(No2) | 2.2694e-06 prot_P04798 [extracellular] + pmet_HMR_0991 [cytosol] → 15H-11,12-EETA [cytosol] | several | - | CYP1A1 | -
(No3) | 2.2694e-06 prot_Q7Z449 [extracellular] + pmet_HMR_0991 [cytosol] → 15H-11,12-EETA [cytosol] | several | - | CYP2U1 | -
(No4) | 2.2694e-06 prot_Q96SQ9 [extracellular] + pmet_HMR_0991 [cytosol] → 15H-11,12-EETA [cytosol] | several | - | CYP2S1 | -
(No1) | (5S,6S)-epoxy-(15R)-hydroxy-ETE [cytosol] + H2O [cytosol] + 0.00020745 prot_P07099 [extracellular] → 15-epi-lipoxin A4 [cytosol] | several | - | EPHX1 | -
(reversible) (No1) | 15-epi-lipoxin A4 [cytosol] + 0.00020745 prot_P07099 [extracellular] → (5S,6S)-epoxy-(15R)-hydroxy-ETE [cytosol] + H2O [cytosol] | several | - | EPHX1 | -
(No1) | (5S,6S)-epoxy-(15R)-hydroxy-ETE [cytosol] + H2O [cytosol] + 0.00020745 prot_P07099 [extracellular] → 15-epi-lipoxin B4 [cytosol] | several | - | EPHX1 | -
(reversible) (No1) | 15-epi-lipoxin B4 [cytosol] + 0.00020745 prot_P07099 [extracellular] → (5S,6S)-epoxy-(15R)-hydroxy-ETE [cytosol] + H2O [cytosol] | several | - | EPHX1 | -
(No1) | (5S,6S)-epoxy-(15R)-hydroxy-ETE [peroxisome] + H2O [peroxisome] + 0.00020745 prot_P07099 [extracellular] → 15-epi-lipoxin A4 [peroxisome] | several | - | EPHX1 | -
(reversible) (No1) | 15-epi-lipoxin A4 [peroxisome] + 0.00020745 prot_P07099 [extracellular] → (5S,6S)-epoxy-(15R)-hydroxy-ETE [peroxisome] + H2O [peroxisome] | several | - | EPHX1 | -
(No1) | (5S,6S)-epoxy-(15R)-hydroxy-ETE [peroxisome] + H2O [peroxisome] + 0.00020745 prot_P07099 [extracellular] → 15-epi-lipoxin B4 [peroxisome] | several | - | EPHX1 | -
(reversible) (No1) | 15-epi-lipoxin B4 [peroxisome] + 0.00020745 prot_P07099 [extracellular] → (5S,6S)-epoxy-(15R)-hydroxy-ETE [peroxisome] + H2O [peroxisome] | several | - | EPHX1 | -
(No1) | (5S,6S)-epoxy-(15R)-hydroxy-ETE [endoplasmic reticulum] + H2O [endoplasmic reticulum] + 0.00020745 prot_P07099 [extracellular] → 15-epi-lipoxin A4 [endoplasmic reticulum] | several | - | EPHX1 | -
(reversible) (No1) | 15-epi-lipoxin A4 [endoplasmic reticulum] + 0.00020745 prot_P07099 [extracellular] → (5S,6S)-epoxy-(15R)-hydroxy-ETE [endoplasmic reticulum] + H2O [endoplasmic reticulum] | several | - | EPHX1 | -
(No1) | (5S,6S)-epoxy-(15R)-hydroxy-ETE [endoplasmic reticulum] + H2O [endoplasmic reticulum] + 0.00020745 prot_P07099 [extracellular] → 15-epi-lipoxin B4 [endoplasmic reticulum] | several | - | EPHX1 | -
(reversible) (No1) | 15-epi-lipoxin B4 [endoplasmic reticulum] + 0.00020745 prot_P07099 [extracellular] → (5S,6S)-epoxy-(15R)-hydroxy-ETE [endoplasmic reticulum] + H2O [endoplasmic reticulum] | several | - | EPHX1 | -
(No1) | 5,6-epoxytetraene [cytosol] + H2O [cytosol] + 0.00020745 prot_P07099 [extracellular] → lipoxin B4 [cytosol] | several | - | EPHX1 | -
(reversible) (No1) | lipoxin B4 [cytosol] + 0.00020745 prot_P07099 [extracellular] → 5,6-epoxytetraene [cytosol] + H2O [cytosol] | several | - | EPHX1 | -
(No1) | 5,6-epoxytetraene [cytosol] + H2O [cytosol] + 0.00020745 prot_P07099 [extracellular] → lipoxin A4 [cytosol] | several | - | EPHX1 | -
(reversible) (No1) | lipoxin A4 [cytosol] + 0.00020745 prot_P07099 [extracellular] → 5,6-epoxytetraene [cytosol] + H2O [cytosol] | several | - | EPHX1 | -
(No1) | 5,6-epoxytetraene [nucleus] + H2O [nucleus] + 0.00020745 prot_P07099 [extracellular] → lipoxin B4 [nucleus] | several | - | EPHX1 | -
(reversible) (No1) | lipoxin B4 [nucleus] + 0.00020745 prot_P07099 [extracellular] → 5,6-epoxytetraene [nucleus] + H2O [nucleus] | several | - | EPHX1 | -
(No1) | 5,6-epoxytetraene [nucleus] + H2O [nucleus] + 0.00020745 prot_P07099 [extracellular] → lipoxin A4 [nucleus] | several | - | EPHX1 | -
(reversible) (No1) | lipoxin A4 [nucleus] + 0.00020745 prot_P07099 [extracellular] → 5,6-epoxytetraene [nucleus] + H2O [nucleus] | several | - | EPHX1 | -
(No1) | 5,6-epoxytetraene [endoplasmic reticulum] + H2O [endoplasmic reticulum] + 0.00020745 prot_P07099 [extracellular] → lipoxin B4 [endoplasmic reticulum] | several | - | EPHX1 | -
(reversible) (No1) | lipoxin B4 [endoplasmic reticulum] + 0.00020745 prot_P07099 [extracellular] → 5,6-epoxytetraene [endoplasmic reticulum] + H2O [endoplasmic reticulum] | several | - | EPHX1 | -
(No1) | 5,6-epoxytetraene [endoplasmic reticulum] + H2O [endoplasmic reticulum] + 0.00020745 prot_P07099 [extracellular] → lipoxin A4 [endoplasmic reticulum] | several | - | EPHX1 | -
(reversible) (No1) | lipoxin A4 [endoplasmic reticulum] + 0.00020745 prot_P07099 [extracellular] → 5,6-epoxytetraene [endoplasmic reticulum] + H2O [endoplasmic reticulum] | several | - | EPHX1 | -
(No1) | 5,6-epoxytetraene [peroxisome] + H2O [peroxisome] + 0.00020745 prot_P07099 [extracellular] → lipoxin B4 [peroxisome] | several | - | EPHX1 | -
(reversible) (No1) | lipoxin B4 [peroxisome] + 0.00020745 prot_P07099 [extracellular] → 5,6-epoxytetraene [peroxisome] + H2O [peroxisome] | several | - | EPHX1 | -
(No1) | 5,6-epoxytetraene [peroxisome] + H2O [peroxisome] + 0.00020745 prot_P07099 [extracellular] → lipoxin A4 [peroxisome] | several | - | EPHX1 | -
(reversible) (No1) | lipoxin A4 [peroxisome] + 0.00020745 prot_P07099 [extracellular] → 5,6-epoxytetraene [peroxisome] + H2O [peroxisome] | several | - | EPHX1 | -
(arm) | 12(S)-HPETE → pmet_HMR_1043 | cytosol | - | GPX7 or PRDX6 or GPX8 or GPX4 or GPX1 | -
(No1) | 4.1459e-07 prot_Q96SL4 [extracellular] + pmet_HMR_1043 [cytosol] → hepoxilin A3 [cytosol] | several | - | GPX7 | -
(arm) | GSH + hepoxilin A3 → pmet_HMR_1050 | cytosol | - | MGST1 or GSTP1 or MGST2 or GSTZ1 or GSTT2B or GSTM1 or GSTM3 or MGST3 or PTGES or GSTO1 or GSTM4 or GSTA4 or GSTK1 or GSTM2 or GSTA1 | -
(No1) | 2.0276e-07 prot_P10620 [extracellular] + pmet_HMR_1050 [cytosol] → hepoxilin A3-c [cytosol] | several | - | MGST1 | -
(reversible) (arm) | hepoxilin A3-c → pmet_HMR_1050_REV | cytosol | - | MGST1 or GSTP1 or MGST2 or GSTZ1 or GSTT2B or GSTM1 or GSTM3 or MGST3 or PTGES or GSTO1 or GSTM4 or GSTA4 or GSTK1 or GSTM2 or GSTA1 | -
(reversible) (No1) | 2.8935e-08 prot_P10620 [extracellular] + pmet_HMR_1050_REV [cytosol] → GSH [cytosol] + hepoxilin A3 [cytosol] | several | - | MGST1 | -
(No1) | H2O [cytosol] + hepoxilin A3 [cytosol] + 0.00020745 prot_P07099 [extracellular] → trioxilin A3 [cytosol] | several | - | EPHX1 | -
(reversible) (No1) | trioxilin A3 [cytosol] + 0.00020745 prot_P07099 [extracellular] → H2O [cytosol] + hepoxilin A3 [cytosol] | several | - | EPHX1 | -
(reversible) (arm) | hepoxilin A3 → pmet_HMR_1043_REV | cytosol | - | GPX7 or PRDX6 or GPX8 or GPX4 or GPX1 | -
(reversible) (No1) | 4.1459e-07 prot_Q96SL4 [extracellular] + pmet_HMR_1043_REV [cytosol] → 12(S)-HPETE [cytosol] | several | - | GPX7 | -
(reversible) (No2) | 1.3275e-08 prot_P30041 [extracellular] + pmet_HMR_1043_REV [cytosol] → 12(S)-HPETE [cytosol] | several | - | PRDX6 | -
(reversible) (No3) | 4.1459e-07 prot_Q8TED1 [extracellular] + pmet_HMR_1043_REV [cytosol] → 12(S)-HPETE [cytosol] | several | - | GPX8 | -
(reversible) (No4) | 3.0525e-06 prot_P36969 [extracellular] + pmet_HMR_1043_REV [cytosol] → 12(S)-HPETE [cytosol] | several | - | GPX4 | -
(reversible) (No5) | 4.1459e-07 prot_P07203 [extracellular] + pmet_HMR_1043_REV [cytosol] → 12(S)-HPETE [cytosol] | several | - | GPX1 | -
(reversible) (No2) | 2.8935e-08 prot_P09211 [extracellular] + pmet_HMR_1050_REV [cytosol] → GSH [cytosol] + hepoxilin A3 [cytosol] | several | - | GSTP1 | -
(reversible) (No3) | 2.8935e-08 prot_Q99735 [extracellular] + pmet_HMR_1050_REV [cytosol] → GSH [cytosol] + hepoxilin A3 [cytosol] | several | - | MGST2 | -
(reversible) (No4) | 2.8935e-08 prot_O43708 [extracellular] + pmet_HMR_1050_REV [cytosol] → GSH [cytosol] + hepoxilin A3 [cytosol] | several | - | GSTZ1 | -
(reversible) (No5) | 2.8935e-08 prot_P0CG30 [extracellular] + pmet_HMR_1050_REV [cytosol] → GSH [cytosol] + hepoxilin A3 [cytosol] | several | - | GSTT2B | -
(reversible) (No6) | 2.8935e-08 prot_P09488 [extracellular] + pmet_HMR_1050_REV [cytosol] → GSH [cytosol] + hepoxilin A3 [cytosol] | several | - | GSTM1 | -
(reversible) (No7) | 2.8935e-08 prot_P21266 [extracellular] + pmet_HMR_1050_REV [cytosol] → GSH [cytosol] + hepoxilin A3 [cytosol] | several | - | GSTM3 | -
(reversible) (No8) | 2.8935e-08 prot_O14880 [extracellular] + pmet_HMR_1050_REV [cytosol] → GSH [cytosol] + hepoxilin A3 [cytosol] | several | - | MGST3 | -
(reversible) (No9) | 3.7037e-06 prot_O14684 [extracellular] + pmet_HMR_1050_REV [cytosol] → GSH [cytosol] + hepoxilin A3 [cytosol] | several | - | PTGES | -
(reversible) (No10) | 2.8935e-08 prot_P78417 [extracellular] + pmet_HMR_1050_REV [cytosol] → GSH [cytosol] + hepoxilin A3 [cytosol] | several | - | GSTO1 | -
(reversible) (No11) | 2.8935e-08 prot_Q03013 [extracellular] + pmet_HMR_1050_REV [cytosol] → GSH [cytosol] + hepoxilin A3 [cytosol] | several | - | GSTM4 | -
(reversible) (No12) | 2.8935e-08 prot_O15217 [extracellular] + pmet_HMR_1050_REV [cytosol] → GSH [cytosol] + hepoxilin A3 [cytosol] | several | - | GSTA4 | -
(reversible) (No13) | 2.8935e-08 prot_Q9Y2Q3 [extracellular] + pmet_HMR_1050_REV [cytosol] → GSH [cytosol] + hepoxilin A3 [cytosol] | several | - | GSTK1 | -
(reversible) (No14) | 2.8935e-08 prot_P28161 [extracellular] + pmet_HMR_1050_REV [cytosol] → GSH [cytosol] + hepoxilin A3 [cytosol] | several | - | GSTM2 | -
(reversible) (No15) | 2.8935e-08 prot_P08263 [extracellular] + pmet_HMR_1050_REV [cytosol] → GSH [cytosol] + hepoxilin A3 [cytosol] | several | - | GSTA1 | -
(No2) | 2.0276e-07 prot_P09211 [extracellular] + pmet_HMR_1050 [cytosol] → hepoxilin A3-c [cytosol] | several | - | GSTP1 | -
(No3) | 2.0276e-07 prot_Q99735 [extracellular] + pmet_HMR_1050 [cytosol] → hepoxilin A3-c [cytosol] | several | - | MGST2 | -
(No4) | 2.0276e-07 prot_O43708 [extracellular] + pmet_HMR_1050 [cytosol] → hepoxilin A3-c [cytosol] | several | - | GSTZ1 | -
(No5) | 2.0276e-07 prot_P0CG30 [extracellular] + pmet_HMR_1050 [cytosol] → hepoxilin A3-c [cytosol] | several | - | GSTT2B | -
(No6) | 2.0276e-07 prot_P09488 [extracellular] + pmet_HMR_1050 [cytosol] → hepoxilin A3-c [cytosol] | several | - | GSTM1 | -
(No7) | 2.0276e-07 prot_P21266 [extracellular] + pmet_HMR_1050 [cytosol] → hepoxilin A3-c [cytosol] | several | - | GSTM3 | -
(No8) | 2.0276e-07 prot_O14880 [extracellular] + pmet_HMR_1050 [cytosol] → hepoxilin A3-c [cytosol] | several | - | MGST3 | -
(No9) | 3.7037e-06 prot_O14684 [extracellular] + pmet_HMR_1050 [cytosol] → hepoxilin A3-c [cytosol] | several | - | PTGES | -
(No10) | 2.0276e-07 prot_P78417 [extracellular] + pmet_HMR_1050 [cytosol] → hepoxilin A3-c [cytosol] | several | - | GSTO1 | -
(No11) | 2.0276e-07 prot_Q03013 [extracellular] + pmet_HMR_1050 [cytosol] → hepoxilin A3-c [cytosol] | several | - | GSTM4 | -
(No12) | 2.0276e-07 prot_O15217 [extracellular] + pmet_HMR_1050 [cytosol] → hepoxilin A3-c [cytosol] | several | - | GSTA4 | -
(No13) | 2.0276e-07 prot_Q9Y2Q3 [extracellular] + pmet_HMR_1050 [cytosol] → hepoxilin A3-c [cytosol] | several | - | GSTK1 | -
(No14) | 2.0276e-07 prot_P28161 [extracellular] + pmet_HMR_1050 [cytosol] → hepoxilin A3-c [cytosol] | several | - | GSTM2 | -
(No15) | 2.0276e-07 prot_P08263 [extracellular] + pmet_HMR_1050 [cytosol] → hepoxilin A3-c [cytosol] | several | - | GSTA1 | -
(No2) | 1.3275e-08 prot_P30041 [extracellular] + pmet_HMR_1043 [cytosol] → hepoxilin A3 [cytosol] | several | - | PRDX6 | -
(No3) | 4.1459e-07 prot_Q8TED1 [extracellular] + pmet_HMR_1043 [cytosol] → hepoxilin A3 [cytosol] | several | - | GPX8 | -
(No4) | 3.0525e-06 prot_P36969 [extracellular] + pmet_HMR_1043 [cytosol] → hepoxilin A3 [cytosol] | several | - | GPX4 | -
(No5) | 4.1459e-07 prot_P07203 [extracellular] + pmet_HMR_1043 [cytosol] → hepoxilin A3 [cytosol] | several | - | GPX1 | -
(arm) | 12(S)-HPETE → pmet_HMR_1045 | extracellular | - | GPX7 or PRDX6 or GPX8 or GPX4 or GPX1 | -
(No1) | 4.1459e-07 prot_Q96SL4 + pmet_HMR_1045 → hepoxilin A3 | extracellular | - | GPX7 | -
(reversible) (arm) | hepoxilin A3 → pmet_HMR_1045_REV | extracellular | - | GPX7 or PRDX6 or GPX8 or GPX4 or GPX1 | -
(reversible) (No1) | 4.1459e-07 prot_Q96SL4 + pmet_HMR_1045_REV → 12(S)-HPETE | extracellular | - | GPX7 | -
(reversible) (No2) | 1.3275e-08 prot_P30041 + pmet_HMR_1045_REV → 12(S)-HPETE | extracellular | - | PRDX6 | -
(reversible) (No3) | 4.1459e-07 prot_Q8TED1 + pmet_HMR_1045_REV → 12(S)-HPETE | extracellular | - | GPX8 | -
(reversible) (No4) | 3.0525e-06 prot_P36969 + pmet_HMR_1045_REV → 12(S)-HPETE | extracellular | - | GPX4 | -
(reversible) (No5) | 4.1459e-07 prot_P07203 + pmet_HMR_1045_REV → 12(S)-HPETE | extracellular | - | GPX1 | -
(No2) | 1.3275e-08 prot_P30041 + pmet_HMR_1045 → hepoxilin A3 | extracellular | - | PRDX6 | -
(No3) | 4.1459e-07 prot_Q8TED1 + pmet_HMR_1045 → hepoxilin A3 | extracellular | - | GPX8 | -
(No4) | 3.0525e-06 prot_P36969 + pmet_HMR_1045 → hepoxilin A3 | extracellular | - | GPX4 | -
(No5) | 4.1459e-07 prot_P07203 + pmet_HMR_1045 → hepoxilin A3 | extracellular | - | GPX1 | -
(arm) | 12(S)-HPETE → pmet_HMR_1048 | peroxisome | - | GPX7 or PRDX6 or GPX8 or GPX4 or GPX1 | -
(No1) | 4.1459e-07 prot_Q96SL4 [extracellular] + pmet_HMR_1048 [peroxisome] → hepoxilin A3 [peroxisome] | several | - | GPX7 | -
(arm) | GSH + hepoxilin A3 → pmet_HMR_1054 | peroxisome | - | MGST1 or GSTP1 or MGST2 or GSTZ1 or GSTT2B or GSTM1 or GSTM3 or MGST3 or PTGES or GSTO1 or GSTM4 or GSTA4 or GSTK1 or GSTM2 or GSTA1 | -
(No1) | 2.0276e-07 prot_P10620 [extracellular] + pmet_HMR_1054 [peroxisome] → hepoxilin A3-c [peroxisome] | several | - | MGST1 | -
(reversible) (arm) | hepoxilin A3-c → pmet_HMR_1054_REV | peroxisome | - | MGST1 or GSTP1 or MGST2 or GSTZ1 or GSTT2B or GSTM1 or GSTM3 or MGST3 or PTGES or GSTO1 or GSTM4 or GSTA4 or GSTK1 or GSTM2 or GSTA1 | -
(reversible) (No1) | 2.8935e-08 prot_P10620 [extracellular] + pmet_HMR_1054_REV [peroxisome] → GSH [peroxisome] + hepoxilin A3 [peroxisome] | several | - | MGST1 | -
(No1) | H2O [peroxisome] + hepoxilin A3 [peroxisome] + 0.00020745 prot_P07099 [extracellular] → trioxilin A3 [peroxisome] | several | - | EPHX1 | -
(reversible) (No1) | trioxilin A3 [peroxisome] + 0.00020745 prot_P07099 [extracellular] → H2O [peroxisome] + hepoxilin A3 [peroxisome] | several | - | EPHX1 | -
(reversible) (arm) | hepoxilin A3 → pmet_HMR_1048_REV | peroxisome | - | GPX7 or PRDX6 or GPX8 or GPX4 or GPX1 | -
(reversible) (No1) | 4.1459e-07 prot_Q96SL4 [extracellular] + pmet_HMR_1048_REV [peroxisome] → 12(S)-HPETE [peroxisome] | several | - | GPX7 | -
(reversible) (No2) | 1.3275e-08 prot_P30041 [extracellular] + pmet_HMR_1048_REV [peroxisome] → 12(S)-HPETE [peroxisome] | several | - | PRDX6 | -
(reversible) (No3) | 4.1459e-07 prot_Q8TED1 [extracellular] + pmet_HMR_1048_REV [peroxisome] → 12(S)-HPETE [peroxisome] | several | - | GPX8 | -
(reversible) (No4) | 3.0525e-06 prot_P36969 [extracellular] + pmet_HMR_1048_REV [peroxisome] → 12(S)-HPETE [peroxisome] | several | - | GPX4 | -
(reversible) (No5) | 4.1459e-07 prot_P07203 [extracellular] + pmet_HMR_1048_REV [peroxisome] → 12(S)-HPETE [peroxisome] | several | - | GPX1 | -
(reversible) (No2) | 2.8935e-08 prot_P09211 [extracellular] + pmet_HMR_1054_REV [peroxisome] → GSH [peroxisome] + hepoxilin A3 [peroxisome] | several | - | GSTP1 | -
(reversible) (No3) | 2.8935e-08 prot_Q99735 [extracellular] + pmet_HMR_1054_REV [peroxisome] → GSH [peroxisome] + hepoxilin A3 [peroxisome] | several | - | MGST2 | -
(reversible) (No4) | 2.8935e-08 prot_O43708 [extracellular] + pmet_HMR_1054_REV [peroxisome] → GSH [peroxisome] + hepoxilin A3 [peroxisome] | several | - | GSTZ1 | -
(reversible) (No5) | 2.8935e-08 prot_P0CG30 [extracellular] + pmet_HMR_1054_REV [peroxisome] → GSH [peroxisome] + hepoxilin A3 [peroxisome] | several | - | GSTT2B | -
(reversible) (No6) | 2.8935e-08 prot_P09488 [extracellular] + pmet_HMR_1054_REV [peroxisome] → GSH [peroxisome] + hepoxilin A3 [peroxisome] | several | - | GSTM1 | -
(reversible) (No7) | 2.8935e-08 prot_P21266 [extracellular] + pmet_HMR_1054_REV [peroxisome] → GSH [peroxisome] + hepoxilin A3 [peroxisome] | several | - | GSTM3 | -
(reversible) (No8) | 2.8935e-08 prot_O14880 [extracellular] + pmet_HMR_1054_REV [peroxisome] → GSH [peroxisome] + hepoxilin A3 [peroxisome] | several | - | MGST3 | -
(reversible) (No9) | 3.7037e-06 prot_O14684 [extracellular] + pmet_HMR_1054_REV [peroxisome] → GSH [peroxisome] + hepoxilin A3 [peroxisome] | several | - | PTGES | -
(reversible) (No10) | 2.8935e-08 prot_P78417 [extracellular] + pmet_HMR_1054_REV [peroxisome] → GSH [peroxisome] + hepoxilin A3 [peroxisome] | several | - | GSTO1 | -
(reversible) (No11) | 2.8935e-08 prot_Q03013 [extracellular] + pmet_HMR_1054_REV [peroxisome] → GSH [peroxisome] + hepoxilin A3 [peroxisome] | several | - | GSTM4 | -
(reversible) (No12) | 2.8935e-08 prot_O15217 [extracellular] + pmet_HMR_1054_REV [peroxisome] → GSH [peroxisome] + hepoxilin A3 [peroxisome] | several | - | GSTA4 | -
(reversible) (No13) | 2.8935e-08 prot_Q9Y2Q3 [extracellular] + pmet_HMR_1054_REV [peroxisome] → GSH [peroxisome] + hepoxilin A3 [peroxisome] | several | - | GSTK1 | -
(reversible) (No14) | 2.8935e-08 prot_P28161 [extracellular] + pmet_HMR_1054_REV [peroxisome] → GSH [peroxisome] + hepoxilin A3 [peroxisome] | several | - | GSTM2 | -
(reversible) (No15) | 2.8935e-08 prot_P08263 [extracellular] + pmet_HMR_1054_REV [peroxisome] → GSH [peroxisome] + hepoxilin A3 [peroxisome] | several | - | GSTA1 | -
(No2) | 2.0276e-07 prot_P09211 [extracellular] + pmet_HMR_1054 [peroxisome] → hepoxilin A3-c [peroxisome] | several | - | GSTP1 | -
(No3) | 2.0276e-07 prot_Q99735 [extracellular] + pmet_HMR_1054 [peroxisome] → hepoxilin A3-c [peroxisome] | several | - | MGST2 | -
(No4) | 2.0276e-07 prot_O43708 [extracellular] + pmet_HMR_1054 [peroxisome] → hepoxilin A3-c [peroxisome] | several | - | GSTZ1 | -
(No5) | 2.0276e-07 prot_P0CG30 [extracellular] + pmet_HMR_1054 [peroxisome] → hepoxilin A3-c [peroxisome] | several | - | GSTT2B | -
(No6) | 2.0276e-07 prot_P09488 [extracellular] + pmet_HMR_1054 [peroxisome] → hepoxilin A3-c [peroxisome] | several | - | GSTM1 | -
(No7) | 2.0276e-07 prot_P21266 [extracellular] + pmet_HMR_1054 [peroxisome] → hepoxilin A3-c [peroxisome] | several | - | GSTM3 | -
(No8) | 2.0276e-07 prot_O14880 [extracellular] + pmet_HMR_1054 [peroxisome] → hepoxilin A3-c [peroxisome] | several | - | MGST3 | -
(No9) | 3.7037e-06 prot_O14684 [extracellular] + pmet_HMR_1054 [peroxisome] → hepoxilin A3-c [peroxisome] | several | - | PTGES | -
(No10) | 2.0276e-07 prot_P78417 [extracellular] + pmet_HMR_1054 [peroxisome] → hepoxilin A3-c [peroxisome] | several | - | GSTO1 | -
(No11) | 2.0276e-07 prot_Q03013 [extracellular] + pmet_HMR_1054 [peroxisome] → hepoxilin A3-c [peroxisome] | several | - | GSTM4 | -
(No12) | 2.0276e-07 prot_O15217 [extracellular] + pmet_HMR_1054 [peroxisome] → hepoxilin A3-c [peroxisome] | several | - | GSTA4 | -
(No13) | 2.0276e-07 prot_Q9Y2Q3 [extracellular] + pmet_HMR_1054 [peroxisome] → hepoxilin A3-c [peroxisome] | several | - | GSTK1 | -
(No14) | 2.0276e-07 prot_P28161 [extracellular] + pmet_HMR_1054 [peroxisome] → hepoxilin A3-c [peroxisome] | several | - | GSTM2 | -
(No15) | 2.0276e-07 prot_P08263 [extracellular] + pmet_HMR_1054 [peroxisome] → hepoxilin A3-c [peroxisome] | several | - | GSTA1 | -
(No2) | 1.3275e-08 prot_P30041 [extracellular] + pmet_HMR_1048 [peroxisome] → hepoxilin A3 [peroxisome] | several | - | PRDX6 | -
(No3) | 4.1459e-07 prot_Q8TED1 [extracellular] + pmet_HMR_1048 [peroxisome] → hepoxilin A3 [peroxisome] | several | - | GPX8 | -
(No4) | 3.0525e-06 prot_P36969 [extracellular] + pmet_HMR_1048 [peroxisome] → hepoxilin A3 [peroxisome] | several | - | GPX4 | -
(No5) | 4.1459e-07 prot_P07203 [extracellular] + pmet_HMR_1048 [peroxisome] → hepoxilin A3 [peroxisome] | several | - | GPX1 | -
(arm) | 12(S)-HPETE → pmet_HMR_1049 | endoplasmic reticulum | - | GPX7 or PRDX6 or GPX8 or GPX4 or GPX1 | -
(No1) | 4.1459e-07 prot_Q96SL4 [extracellular] + pmet_HMR_1049 [endoplasmic reticulum] → hepoxilin A3 [endoplasmic reticulum] | several | - | GPX7 | -
(No1) | H2O [endoplasmic reticulum] + hepoxilin A3 [endoplasmic reticulum] + 0.00020745 prot_P07099 [extracellular] → trioxilin A3 [endoplasmic reticulum] | several | - | EPHX1 | -
(reversible) (No1) | trioxilin A3 [endoplasmic reticulum] + 0.00020745 prot_P07099 [extracellular] → H2O [endoplasmic reticulum] + hepoxilin A3 [endoplasmic reticulum] | several | - | EPHX1 | -
(reversible) (arm) | hepoxilin A3 → pmet_HMR_1049_REV | endoplasmic reticulum | - | GPX7 or PRDX6 or GPX8 or GPX4 or GPX1 | -
(reversible) (No1) | 4.1459e-07 prot_Q96SL4 [extracellular] + pmet_HMR_1049_REV [endoplasmic reticulum] → 12(S)-HPETE [endoplasmic reticulum] | several | - | GPX7 | -
(reversible) (No2) | 1.3275e-08 prot_P30041 [extracellular] + pmet_HMR_1049_REV [endoplasmic reticulum] → 12(S)-HPETE [endoplasmic reticulum] | several | - | PRDX6 | -
(reversible) (No3) | 4.1459e-07 prot_Q8TED1 [extracellular] + pmet_HMR_1049_REV [endoplasmic reticulum] → 12(S)-HPETE [endoplasmic reticulum] | several | - | GPX8 | -
(reversible) (No4) | 3.0525e-06 prot_P36969 [extracellular] + pmet_HMR_1049_REV [endoplasmic reticulum] → 12(S)-HPETE [endoplasmic reticulum] | several | - | GPX4 | -
(reversible) (No5) | 4.1459e-07 prot_P07203 [extracellular] + pmet_HMR_1049_REV [endoplasmic reticulum] → 12(S)-HPETE [endoplasmic reticulum] | several | - | GPX1 | -
(No2) | 1.3275e-08 prot_P30041 [extracellular] + pmet_HMR_1049 [endoplasmic reticulum] → hepoxilin A3 [endoplasmic reticulum] | several | - | PRDX6 | -
(No3) | 4.1459e-07 prot_Q8TED1 [extracellular] + pmet_HMR_1049 [endoplasmic reticulum] → hepoxilin A3 [endoplasmic reticulum] | several | - | GPX8 | -
(No4) | 3.0525e-06 prot_P36969 [extracellular] + pmet_HMR_1049 [endoplasmic reticulum] → hepoxilin A3 [endoplasmic reticulum] | several | - | GPX4 | -
(No5) | 4.1459e-07 prot_P07203 [extracellular] + pmet_HMR_1049 [endoplasmic reticulum] → hepoxilin A3 [endoplasmic reticulum] | several | - | GPX1 | -
(arm) | 12(S)-HETE + H+ + NADH → pmet_HMR_1074 | cytosol | - | PTGR1 or HSD17B12 | -
(No1) | pmet_HMR_1074 [cytosol] + 3.7037e-06 prot_Q14914 [extracellular] → 12-hetre [cytosol] + NAD+ [cytosol] | several | - | PTGR1 | -
(reversible) (arm) | 12-hetre + NAD+ → pmet_HMR_1074_REV | cytosol | - | PTGR1 or HSD17B12 | -
(reversible) (No1) | 0.00057249 prot_Q14914 [extracellular] + pmet_HMR_1074_REV [cytosol] → 12(S)-HETE [cytosol] + H+ [cytosol] + NADH [cytosol] | several | - | PTGR1 | -
(reversible) (No2) | 4.7893e-05 prot_Q53GQ0 [extracellular] + pmet_HMR_1074_REV [cytosol] → 12(S)-HETE [cytosol] + H+ [cytosol] + NADH [cytosol] | several | - | HSD17B12 | -
(No2) | 4.7893e-05 prot_Q53GQ0 [extracellular] + pmet_HMR_1074 [cytosol] → 12-hetre [cytosol] + NAD+ [cytosol] | several | - | HSD17B12 | -

Subsystem: Arachidonic acid metabolism